A KEGG organism pathway
Organism: Escherichia coli O9 HS (commensal) (Prokaryotes > Bacteria > Enterobacteria > Escherichia) (part 2 of 2)
The steps and any description are KEGG's general ones. This genome's genes are matched to them by orthology.

Further reactions
- Glycolate <=> Glyoxylate. Glycolate + Acceptor <=> Glyoxylate + Reduced acceptor (R00476, EC 1.1.99.14). Catalysed by glycolate dehydrogenase FAD-linked subunit: glcD; glycolate dehydrogenase FAD-binding subunit: glcE; glycolate dehydrogenase iron-sulfur subunit: glcF.
- Succinate + 2-Hydroxy-2,4-pentadienoate <=> 2-Hydroxy-6-oxonona-2,4-diene-1,9-dioate. 2-Hydroxy-2,4-pentadienoate + Succinate <=> 2-Hydroxy-6-oxonona-2,4-diene-1,9-dioate + H2O (R02603, EC 3.7.1.14). Catalysed by 2-hydroxy-6-oxonona-2,4-dienedioate hydrolase: mhpC.
- (S)-Malate <=> Glyoxylate. (S)-Malate + CoA <=> Acetyl-CoA + H2O + Glyoxylate (R00472, EC 2.3.3.9). Catalysed by malate synthase: glcB (EcHS_A3148), aceB (EcHS_A4248).
- Pyruvate <=> Phosphoenolpyruvate. ATP + Pyruvate <=> ADP + Phosphoenolpyruvate (R00200, EC 2.7.1.40). Catalysed by pyruvate kinase: pykF (EcHS_A1757), pykA (EcHS_A1947).
- Pyruvate <=> Acetyl-CoA. Pyruvate + CoA + NAD+ <=> Acetyl-CoA + CO2 + NADH + H+ (R00209, EC 1.2.1.104). Catalysed by pyruvate dehydrogenase E1 component: aceE (EcHS_A0118); dihydrolipoyl dehydrogenase: lpdA (EcHS_A0120); pyruvate dehydrogenase E2 component (dihydrolipoyllysine-residue acetyltransferase): aceF (EcHS_A0119).
- Pyruvate <=> Acetyl-CoA. Acetyl-CoA + Formate <=> CoA + Pyruvate (R00212, EC 2.3.1.54). Catalysed by formate C-acetyltransferase: pflB2 (EcHS_A1009), pflB1 (EcHS_A3302).
- Pyruvate + Succinate semialdehyde <=> 2,4-Dihydroxyhept-2-enedioate. Succinate semialdehyde + Pyruvate <=> 2,4-Dihydroxyhept-2-enedioate (R01647, EC 4.1.2.52). Catalysed by 4-hydroxy-2-oxoheptanedioate aldolase: hpaI (EcHS_A4579).
- Succinate semialdehyde <=> Succinate. Succinate semialdehyde + NAD+ + H2O <=> Succinate + NADH + H+ (R00713, EC 1.2.1.16, 1.2.1.24). Catalysed by succinate-semialdehyde dehydrogenase / glutarate-semialdehyde dehydrogenase: gabD; succinate-semialdehyde dehydrogenase: EcHS_A1607.
- Succinate semialdehyde <=> Succinate. Succinate semialdehyde + NADP+ + H2O <=> Succinate + NADPH + H+ (R00714, EC 1.2.1.16, 1.2.1.79). Catalysed by succinate-semialdehyde dehydrogenase / glutarate-semialdehyde dehydrogenase: gabD; succinate-semialdehyde dehydrogenase: EcHS_A1607.
- (S)-3-Hydroxybutanoyl-CoA <=> Acetoacetyl-CoA. (S)-3-Hydroxybutanoyl-CoA + NADP+ <=> Acetoacetyl-CoA + NADPH + H+ (R01976, EC 1.1.1.157). Catalysed by 3-hydroxybutyryl-CoA dehydrogenase: paaC.
- L-Glutamate <=> L-Glutamine. 2 L-Glutamate + NADP+ <=> L-Glutamine + 2-Oxoglutarate + NADPH + H+ (R00114, EC 1.4.1.13). Catalysed by glutamate synthase (NADPH) large chain: gltB; glutamate synthase (NADPH) small chain: gltD.
- 2-Oxoglutarate <=> Succinyl-CoA. 2-Oxoglutarate + CoA + NAD+ <=> Succinyl-CoA + CO2 + NADH + H+ (R08549, EC 1.2.1.105). Catalysed by 2-oxoglutarate dehydrogenase E1 component: sucA (EcHS_A0773); dihydrolipoyl dehydrogenase: lpdA; 2-oxoglutarate dehydrogenase E2 component (dihydrolipoamide succinyltransferase): sucB (EcHS_A0774).
- L-Glutamate <=> 4-Aminobutanoate. L-Glutamate <=> 4-Aminobutanoate + CO2 (R00261, EC 4.1.1.15). Catalysed by glutamate decarboxylase: gadB (EcHS_A1578), gadA (EcHS_A3720).
- 4-Aminobutanoate <=> Succinate semialdehyde. 4-Aminobutanoate + 2-Oxoglutarate <=> Succinate semialdehyde + L-Glutamate (R01648, EC 2.6.1.19). Catalysed by 4-aminobutyrate aminotransferase: gabT1 (EcHS_A1417); 4-aminobutyrate aminotransferase / (S)-3-amino-2-methylpropionate transaminase / 5-aminovalerate transaminase: gabT2.
- L-Glutamate <=> L-Glutamyl-tRNA(Glu). tRNA(Glu) + L-Glutamate + ATP <=> L-Glutamyl-tRNA(Glu) + Diphosphate + AMP (R05578, EC 6.1.1.17). Catalysed by glutamyl-tRNA synthetase: gltX (EcHS_A2537).
- L-Glutamyl-tRNA(Glu) <=> (S)-4-Amino-5-oxopentanoate. L-Glutamyl-tRNA(Glu) + NADPH + H+ <=> (S)-4-Amino-5-oxopentanoate + tRNA(Glu) + NADP+ (R04109, EC 1.2.1.70). Catalysed by glutamyl-tRNA reductase: hemA (EcHS_A1315).
- (S)-4-Amino-5-oxopentanoate <=> 5-Aminolevulinate. 5-Aminolevulinate <=> (S)-4-Amino-5-oxopentanoate (R02272, EC 5.4.3.8). Catalysed by glutamate-1-semialdehyde 2,1-aminomutase: hemL (EcHS_A0158).
- 5-Aminolevulinate <=> Porphobilinogen. 2 5-Aminolevulinate <=> Porphobilinogen + 2 H2O (R00036, EC 4.2.1.24). Catalysed by porphobilinogen synthase: hemB (EcHS_A0433).
- Porphobilinogen <=> Hydroxymethylbilane. 4 Porphobilinogen + H2O <=> Hydroxymethylbilane + 4 Ammonia (R00084, EC 2.5.1.61). Catalysed by hydroxymethylbilane synthase: hemC (EcHS_A4025).
- Hydroxymethylbilane <=> Uroporphyrinogen III. Hydroxymethylbilane <=> Uroporphyrinogen III + H2O (R03165, EC 4.2.1.75). Catalysed by uroporphyrinogen-III synthase: hemD (EcHS_A4024).
- Uroporphyrinogen III <=> Precorrin 2. 2 S-Adenosyl-L-methionine + Uroporphyrinogen III <=> 2 S-Adenosyl-L-homocysteine + Precorrin 2 (R03194, EC 2.1.1.107). Catalysed by uroporphyrin-III C-methyltransferase / precorrin-2 dehydrogenase / sirohydrochlorin ferrochelatase: cysG (EcHS_A3564); uroporphyrin-III C-methyltransferase: EcHS_A4023.
- Precorrin 2 <=> Sirohydrochlorin. Precorrin 2 + NAD+ <=> Sirohydrochlorin + NADH + H+ (R03947, EC 1.3.1.76). Catalysed by uroporphyrin-III C-methyltransferase / precorrin-2 dehydrogenase / sirohydrochlorin ferrochelatase: cysG.
- Isocitrate <=> Glyoxylate. Isocitrate <=> Succinate + Glyoxylate (R00479, EC 4.1.3.1). Catalysed by isocitrate/methylisocitrate lyase: aceA.
- 3-Phospho-D-glycerate <=> 3-Phosphonooxypyruvate. 3-Phospho-D-glycerate + NAD+ <=> 3-Phosphonooxypyruvate + NADH + H+ (R01513, EC 1.1.1.95). Catalysed by D-3-phosphoglycerate dehydrogenase / 2-oxoglutarate reductase: serA (EcHS_A3071).
- Glycerone phosphate <=> Methylglyoxal. Glycerone phosphate <=> Methylglyoxal + Orthophosphate (R01016, EC 4.2.3.3). Catalysed by methylglyoxal synthase: mgsA (EcHS_A1072).
- D-Ribose 5-phosphate <=> 5-Phospho-alpha-D-ribose 1-diphosphate. ATP + D-Ribose 5-phosphate <=> AMP + 5-Phospho-alpha-D-ribose 1-diphosphate (R01049, EC 2.7.6.1). Catalysed by ribose-phosphate pyrophosphokinase: prs (EcHS_A1312).
- L-Serine <=> O-Acetyl-L-serine. L-Serine + Acetyl-CoA <=> O-Acetyl-L-serine + CoA (R00586, EC 2.3.1.30). Catalysed by serine O-acetyltransferase: cysE (EcHS_A3819).
- Hydrogen sulfide + O-Acetyl-L-serine <=> Acetate + L-Cysteine. O-Acetyl-L-serine + Hydrogen sulfide <=> L-Cysteine + Acetate (R00897, EC 2.5.1.47). Catalysed by cysteine synthase: cysK (EcHS_A2549).
- L-Serine <=> 5,10-Methylenetetrahydromethanopterin. L-Serine + 5,6,7,8-Tetrahydromethanopterin <=> 5,10-Methylenetetrahydromethanopterin + Glycine + H2O (R09099, EC 2.1.2.1). Catalysed by glycine hydroxymethyltransferase: glyA.
- 2-Phospho-D-glycerate <=> 3-Phospho-D-glycerate (R01518, EC 5.4.2.11, 5.4.2.12). Catalysed by 2,3-bisphosphoglycerate-dependent phosphoglycerate mutase: gpmA (EcHS_A0809); 2,3-bisphosphoglycerate-independent phosphoglycerate mutase: gpmI (EcHS_A3824); 2,3-bisphosphoglycerate-dependent phosphoglycerate mutase: EcHS_A4631.
- alpha-D-Glucose 6-phosphate <=> beta-D-Fructose 6-phosphate (R02740, EC 5.3.1.9). Catalysed by glucose-6-phosphate isomerase: pgi.
- 4-Hydroxybenzoate <=> Phenol. 4-Hydroxybenzoate <=> Phenol + CO2 (R01238, EC 4.1.1.61). Catalysed by flavin prenyltransferase: ubiX (EcHS_A2462).
- Formate <=> CO2. Formate + NAD+ <=> H+ + CO2 + NADH (R00519, EC 1.17.1.9). Catalysed by formate dehydrogenase major subunit: fdoG (EcHS_A4122); formate dehydrogenase iron-sulfur subunit: fdoH (EcHS_A4121); formate dehydrogenase subunit gamma: fdoI (EcHS_A4120).
- S-(Hydroxymethyl)glutathione <=> S-Formylglutathione. S-(Hydroxymethyl)glutathione + NAD+ <=> S-Formylglutathione + NADH + H+ (R06983, EC 1.1.1.284). Catalysed by S-(hydroxymethyl)glutathione dehydrogenase / alcohol dehydrogenase: adhC (EcHS_A0421).
- S-Formylglutathione <=> Formate. S-Formylglutathione + H2O <=> Formate + Glutathione (R00527, EC 3.1.2.12). Catalysed by S-formylglutathione hydrolase: fghA2 (EcHS_A0420), fghA1 (EcHS_A2288).
- D-Gluconic acid <=> 6-Phospho-D-gluconate. ATP + D-Gluconic acid <=> ADP + 6-Phospho-D-gluconate (R01737, EC 2.7.1.12). Catalysed by gluconokinase: gntK (EcHS_A3636), idnK (EcHS_A4524).
- D-Gluconic acid <=> 2-Keto-D-gluconic acid. D-Gluconic acid + NADP+ <=> 2-Keto-D-gluconic acid + NADPH + H+ (R01739, EC 1.1.1.215). Catalysed by glyoxylate/hydroxypyruvate/2-ketogluconate reductase: tkrA.
- 2-Dehydro-3-deoxy-D-gluconate <=> (4S)-4,6-Dihydroxy-2,5-dioxohexanoate. 2-Dehydro-3-deoxy-D-gluconate + NAD+ <=> (4S)-4,6-Dihydroxy-2,5-dioxohexanoate + NADH + H+ (R01542, EC 1.1.1.127). Catalysed by 2-dehydro-3-deoxy-D-gluconate 5-dehydrogenase: kduD (EcHS_A2989).
- L-Aspartate 4-semialdehyde <=> (2S,4S)-4-Hydroxy-2,3,4,5-tetrahydrodipicolinate. L-Aspartate 4-semialdehyde + Pyruvate <=> (2S,4S)-4-Hydroxy-2,3,4,5-tetrahydrodipicolinate + H2O (R10147, EC 4.3.3.7). Catalysed by 4-hydroxy-tetrahydrodipicolinate synthase: dapA (EcHS_A2610).
- 2-Oxohept-3-enedioate <=> 2,4-Dihydroxyhept-2-enedioate. 2-Oxohept-3-enedioate + H2O <=> 2,4-Dihydroxyhept-2-enedioate (R04132, EC 4.2.1.-). Catalysed by 2-oxo-hept-3-ene-1,7-dioate hydratase: hpaH (EcHS_A4580).
- 3-Hydroxypimeloyl-CoA <=> 3-Oxopimeloyl-CoA. 3-Hydroxypimeloyl-CoA + NAD+ <=> 3-Oxopimeloyl-CoA + NADH + H+ (R05305, EC 1.1.1.35). Catalysed by 3-hydroxyacyl-CoA dehydrogenase / enoyl-CoA hydratase / 3-hydroxybutyryl-CoA epimerase: fadJ; 3-hydroxyacyl-CoA dehydrogenase / enoyl-CoA hydratase / 3-hydroxybutyryl-CoA epimerase / enoyl-CoA isomerase: fadB.
- 3-Oxopimeloyl-CoA <=> Glutaryl-CoA. 3-Oxopimeloyl-CoA + CoA <=> Glutaryl-CoA + Acetyl-CoA (R05586, EC 2.3.1.16). Catalysed by acetyl-CoA acyltransferase: fadI, fadA.
- Xanthine <=> Urate. Xanthine + NAD+ + H2O <=> Urate + NADH + H+ (R02103, EC 1.17.1.4). Catalysed by xanthine dehydrogenase molybdenum-binding subunit: xdhA (EcHS_A3026); xanthine dehydrogenase FAD-binding subunit: xdhB (EcHS_A3027); xanthine dehydrogenase iron-sulfur-binding subunit: xdhC (EcHS_A3028).
- 5-Hydroxyisourate <=> 5-Hydroxy-2-oxo-4-ureido-2,5-dihydro-1H-imidazole-5-carboxylate. 5-Hydroxyisourate + H2O <=> 5-Hydroxy-2-oxo-4-ureido-2,5-dihydro-1H-imidazole-5-carboxylate (R06601, EC 3.5.2.17). Catalysed by 5-hydroxyisourate hydrolase: EcHS_A2071.
- (S)-Allantoin <=> Allantoate. (S)-Allantoin + H2O <=> Allantoate (R02425, EC 3.5.2.5). Catalysed by allantoinase: allB (EcHS_A0585).
- Ammonia <=> L-Glutamine. ATP + L-Glutamate + Ammonia <=> ADP + Orthophosphate + L-Glutamine (R00253, EC 6.3.1.2). Catalysed by glutamine synthetase: glnA (EcHS_A4097).
- (S)-Ureidoglycolate <=> Oxalureate. (S)-Ureidoglycolate + NAD+ <=> Oxalureate + NADH + H+ (R02935, EC 1.1.1.350). Catalysed by ureidoglycolate dehydrogenase (NAD+): allD (EcHS_A0591).
- (S)-Ureidoglycolate <=> Oxalureate. (S)-Ureidoglycolate + NADP+ <=> Oxalureate + NADPH + H+ (R02936, EC 1.1.1.154). Catalysed by ureidoglycolate dehydrogenase (NAD+): allD.
- Allantoate <=> (S)-Ureidoglycine. Allantoate + H2O <=> (S)-Ureidoglycine + Ammonia + CO2 (R02423, EC 3.5.3.9). Catalysed by allantoate deiminase: allC (EcHS_A0590).
- (S)-Ureidoglycine <=> (S)-Ureidoglycolate. (S)-Ureidoglycine + H2O <=> (S)-Ureidoglycolate + Ammonia (R05554, EC 3.5.3.26). Catalysed by (S)-ureidoglycine aminohydrolase: EcHS_A0589.
- Dimethyl sulfide <=> Dimethyl sulfoxide. Dimethyl sulfide + Menaquinone + H2O <=> Dimethyl sulfoxide + Menaquinol (R09501, EC 1.8.5.3). Catalysed by anaerobic dimethyl sulfoxide reductase subunit A: dmsA (EcHS_A0999); anaerobic dimethyl sulfoxide reductase subunit B: dmsB2 (EcHS_A1000); anaerobic dimethyl sulfoxide reductase subunit C: dmsC1 (EcHS_A1001).
- 3'-Phosphoadenylyl sulfate <=> Adenylyl sulfate. 3'-Phosphoadenylyl sulfate + H2O <=> Adenylyl sulfate + Orthophosphate (R00508, EC 3.1.3.7). Catalysed by 3'(2'), 5'-bisphosphate nucleotidase: cysQ (EcHS_A4468).
- O-Succinyl-L-homoserine + Hydrogen sulfide <=> L-Homocysteine + Succinate (R01288, EC 2.5.1.48). Catalysed by cystathionine gamma-synthase: metB (EcHS_A4172).
- Thiosulfate <=> Sulfite. Thiosulfate + Cyanide ion <=> Sulfite + Thiocyanate (R01931, EC 2.8.1.1). Catalysed by thiosulfate/3-mercaptopyruvate sulfurtransferase: sseA (EcHS_A2672); thiosulfate sulfurtransferase: glpE (EcHS_A3622); thiosulfate sulfurtransferase: pspE (EcHS_A1423).
- Thiosulfate <=> Hydrogen sulfide. Thiosulfate + Menaquinol <=> Sulfite + Hydrogen sulfide + Menaquinone (R10149, EC 1.8.5.5). Catalysed by thiosulfate reductase cytochrome b subunit: EcHS_A1751.
- Carbamoyl phosphate <=> Ammonia + CO2. ATP + Ammonia + HCO3- <=> ADP + Carbamoyl phosphate + H2O (R00150, EC 2.7.2.2). Catalysed by carbamate kinase: EcHS_A0383, arcC (EcHS_A0595), EcHS_A3034.
- D-Glucose 1-phosphate <=> UDP-glucose. UTP + D-Glucose 1-phosphate <=> Diphosphate + UDP-glucose (R00289, EC 2.7.7.9). Catalysed by UTP--glucose-1-phosphate uridylyltransferase: galU (EcHS_A1344), galF (EcHS_A2202).
- UDP-glucose <=> UDP-glucuronate. UDP-glucose + H2O + 2 NAD+ <=> UDP-glucuronate + 2 NADH + 2 H+ (R00286, EC 1.1.1.22). Catalysed by UDPglucose 6-dehydrogenase: ugd (EcHS_A2178).
- O-Phospho-L-serine <=> L-Serine. O-Phospho-L-serine + H2O <=> L-Serine + Orthophosphate (R00582, EC 3.1.3.3). Catalysed by phosphoserine phosphatase: serB (EcHS_A4623).
- (R)-Lactate <=> Pyruvate. (R)-Lactate + NAD+ <=> Pyruvate + NADH + H+ (R00704, EC 1.1.1.28). Catalysed by D-lactate dehydrogenase (quinone): dld (EcHS_A2268); D-lactate dehydrogenase: idhA (EcHS_A1467).
- Ethanol <=> Acetaldehyde. Ethanol + NADP+ <=> Acetaldehyde + NADPH + H+ (R00746, EC 1.1.1.2). Catalysed by alcohol/geraniol dehydrogenase (NADP+): EcHS_A4525; alcohol dehydrogenase (NADP+): EcHS_A0390.
- Ethanol <=> Acetaldehyde. Ethanol + NAD+ <=> Acetaldehyde + NADH + H+ (R00754, EC 1.1.1.1). Catalysed by S-(hydroxymethyl)glutathione dehydrogenase / alcohol dehydrogenase: adhC; alcohol dehydrogenase: eutG (EcHS_A2582); acetaldehyde dehydrogenase / alcohol dehydrogenase: adhE; alcohol dehydrogenase, propanol-preferring: EcHS_A1563; alcohol dehydrogenase: adhB (EcHS_A3794).
- D-Fructose 1-phosphate <=> Glycerone phosphate. D-Fructose 1-phosphate <=> Glycerone phosphate + D-Glyceraldehyde (R02568, EC 4.1.2.13). Catalysed by fructose-bisphosphate aldolase, class II: fbaA; fructose-bisphosphate aldolase, class I: fbaB.
- D-Glucose 1-phosphate <=> alpha-D-Glucose. D-Glucose 1-phosphate + H2O <=> alpha-D-Glucose + Orthophosphate (R00947, EC 3.1.3.10). Catalysed by glucose-1-phosphatase: agp (EcHS_A1115); glucose-1-phosphatase: yihX (EcHS_A4110).
- alpha-D-Glucose <=> beta-D-Glucose (R01602, EC 5.1.3.3). Catalysed by aldose 1-epimerase: galM (EcHS_A0810), EcHS_A4109.
- beta-D-Glucose <=> beta-D-Glucose 6-phosphate. ATP + beta-D-Glucose <=> ADP + beta-D-Glucose 6-phosphate (R01600, EC 2.7.1.2). Catalysed by glucokinase: glk (EcHS_A2525).
- alpha-D-Glucose <=> alpha-D-Glucose 6-phosphate. ATP + alpha-D-Glucose <=> ADP + alpha-D-Glucose 6-phosphate (R01786, EC 2.7.1.2). Catalysed by glucokinase: glk.
- D-Glucose 1-phosphate <=> alpha-D-Glucose 6-phosphate (R00959, EC 5.4.2.2). Catalysed by phosphoglucomutase: pgm (EcHS_A0735).
- Butanal <=> Butanoyl-CoA. Butanal + CoA + NAD+ <=> Butanoyl-CoA + NADH + H+ (R01172, EC 1.2.1.10). Catalysed by acetaldehyde dehydrogenase / alcohol dehydrogenase: adhE; acetaldehyde dehydrogenase: mhpF.
- D-Glucuronate <=> D-Fructuronate (R01482, EC 5.3.1.12). Catalysed by glucuronate isomerase: uxaC.
- Pyridoxine <=> Pyridoxal. Pyridoxine + NADP+ <=> Pyridoxal + NADPH + H+ (R01708, EC 1.1.1.65). Catalysed by pyridoxine 4-dehydrogenase: EcHS_A1489.
- Pyridoxamine <=> Pyridoxal. Pyridoxamine + H2O + Oxygen <=> Pyridoxal + Ammonia + Hydrogen peroxide (R01710, EC 1.4.3.5). Catalysed by pyridoxamine 5'-phosphate oxidase: pdxH (EcHS_A1714).
- Pyridoxine <=> Pyridoxal. Pyridoxine + Oxygen <=> Pyridoxal + Hydrogen peroxide (R01711, EC 1.4.3.5). Catalysed by pyridoxamine 5'-phosphate oxidase: pdxH.
- L-Homoserine <=> O-Phospho-L-homoserine. ATP + L-Homoserine <=> ADP + O-Phospho-L-homoserine (R01771, EC 2.7.1.39). Catalysed by homoserine kinase: thrB (EcHS_A0004).
- O-Phospho-L-homoserine <=> L-Threonine. O-Phospho-L-homoserine + H2O <=> L-Threonine + Orthophosphate (R01466, EC 4.2.3.1). Catalysed by threonine synthase: thrC (EcHS_A0005).
- L-Threonine <=> Glycine. L-Threonine <=> Glycine + Acetaldehyde (R00751, EC 4.1.2.48). Catalysed by threonine aldolase: ltaE (EcHS_A0974).
- L-Homoserine <=> L-Aspartate 4-semialdehyde. L-Homoserine + NAD+ <=> L-Aspartate 4-semialdehyde + NADH + H+ (R01773, EC 1.1.1.3). Catalysed by bifunctional aspartokinase / homoserine dehydrogenase 1: thrA; bifunctional aspartokinase / homoserine dehydrogenase 2: metL.
- L-Homoserine <=> L-Aspartate 4-semialdehyde. L-Homoserine + NADP+ <=> L-Aspartate 4-semialdehyde + NADPH + H+ (R01775, EC 1.1.1.3). Catalysed by bifunctional aspartokinase / homoserine dehydrogenase 1: thrA; bifunctional aspartokinase / homoserine dehydrogenase 2: metL.
- L-Homoserine <=> O-Succinyl-L-homoserine. Succinyl-CoA + L-Homoserine <=> CoA + O-Succinyl-L-homoserine (R01777, EC 2.3.1.46). Catalysed by homoserine O-succinyltransferase/O-acetyltransferase: metA (EcHS_A4247).
- Pectin <=> Pectate. Pectin + n H2O <=> n Methanol + Pectate (R02362, EC 3.1.1.11). Catalysed by pectinesterase: EcHS_A0826.
- L-Rhamnose <=> L-Rhamnulose (R02437, EC 5.3.1.14). Catalysed by L-rhamnose isomerase: rhaA (EcHS_A4132).
- L-Rhamnulose <=> L-Rhamnulose 1-phosphate. ATP + L-Rhamnulose <=> ADP + L-Rhamnulose 1-phosphate (R03014, EC 2.7.1.5). Catalysed by rhamnulokinase: rhaB (EcHS_A4133).
- L-Rhamnulose 1-phosphate <=> (S)-Lactaldehyde + Glycerone phosphate. L-Rhamnulose 1-phosphate <=> Glycerone phosphate + (S)-Lactaldehyde (R02263, EC 4.1.2.19). Catalysed by rhamnulose-1-phosphate aldolase: rhaD (EcHS_A4130).
- (S)-Lactaldehyde <=> (S)-Lactate. (S)-Lactaldehyde + NAD+ + H2O <=> (S)-Lactate + NADH + H+ (R01446, EC 1.2.1.22). Catalysed by lactaldehyde dehydrogenase / glycolaldehyde dehydrogenase: aldA.
- L-Rhamnonate <=> 2-Dehydro-3-deoxy-L-rhamnonate. L-Rhamnonate <=> 2-Dehydro-3-deoxy-L-rhamnonate + H2O (R03774, EC 4.2.1.90). Catalysed by L-rhamnonate dehydratase: EcHS_A2389.
- 2-Dehydro-3-deoxy-L-rhamnonate <=> (S)-Lactaldehyde. 2-Dehydro-3-deoxy-L-rhamnonate <=> (S)-Lactaldehyde + Pyruvate (R02261, EC 4.1.2.53). Catalysed by 2-dehydro-3-deoxy-L-rhamnonate aldolase: EcHS_A2387.
- D-Mannonate <=> D-Fructuronate. D-Mannonate + NAD+ <=> D-Fructuronate + NADH + H+ (R02454, EC 1.1.1.57). Catalysed by fructuronate reductase: EcHS_A1632, EcHS_A4549.
- Trimethylamine N-oxide <=> Trimethylamine. Trimethylamine + 2 Ferricytochrome c + H2O <=> Trimethylamine N-oxide + 2 Ferrocytochrome c + 2 H+ (R02560, EC 1.7.2.3). Catalysed by trimethylamine-N-oxide reductase (cytochrome c): torA (EcHS_A1108); trimethylamine-N-oxide reductase (cytochrome c): torZ (EcHS_A1967).
- 4-Hydroxyphenylacetate <=> 3,4-Dihydroxyphenylacetate. 4-Hydroxyphenylacetate + Oxygen + NADH + H+ <=> 3,4-Dihydroxyphenylacetate + NAD+ + H2O (R02698, EC 1.14.14.9). Catalysed by 4-hydroxyphenylacetate 3-monooxygenase: hpaB (EcHS_A4576); flavin reductase (NADH): hpaC (EcHS_A4575).
- N-Succinyl-LL-2,6-diaminoheptanedioate <=> LL-2,6-Diaminoheptanedioate. N-Succinyl-LL-2,6-diaminoheptanedioate + H2O <=> Succinate + LL-2,6-Diaminoheptanedioate (R02734, EC 3.5.1.18). Catalysed by succinyl-diaminopimelate desuccinylase: dapE (EcHS_A2602).
- LL-2,6-Diaminoheptanedioate <=> meso-2,6-Diaminoheptanedioate (R02735, EC 5.1.1.7). Catalysed by diaminopimelate epimerase: dapF (EcHS_A4034).
- meso-2,6-Diaminoheptanedioate <=> L-Lysine. meso-2,6-Diaminoheptanedioate <=> L-Lysine + CO2 (R00451, EC 4.1.1.20). Catalysed by diaminopimelate decarboxylase: lysA (EcHS_A2985).
- Oxamate + Carbamoyl phosphate <=> Oxalureate. Carbamoyl phosphate + Oxamate <=> Orthophosphate + Oxalureate (R02937, EC 2.1.3.5). Catalysed by oxamate carbamoyltransferase subunit AllF: EcHS_A0592.
- L-Fucose <=> L-Fuculose (R03163, EC 5.3.1.25, 5.3.1.3). Catalysed by L-fucose/D-arabinose isomerase: fucI (EcHS_A2946).
- L-Fuculose <=> L-Fuculose 1-phosphate. ATP + L-Fuculose <=> ADP + L-Fuculose 1-phosphate (R03241, EC 2.7.1.51). Catalysed by L-fuculokinase: fucK (EcHS_A2947).
- L-Fuculose 1-phosphate <=> (S)-Lactaldehyde + Glycerone phosphate. L-Fuculose 1-phosphate <=> Glycerone phosphate + (S)-Lactaldehyde (R02262, EC 4.1.2.17). Catalysed by L-fuculose-phosphate aldolase: fucA (EcHS_A2944).
- D-Fructose <=> D-Fructose 1-phosphate. Protein N(pi)-phospho-L-histidine + D-Fructose <=> Protein histidine + D-Fructose 1-phosphate (R03232, EC 2.7.1.202). Catalysed by fructose PTS system EIIBC or EIIC component: fruA (EcHS_A2304).
- D-Allose 6-phosphate <=> D-Allulose 6-phosphate (R09030, EC 5.3.1.6). Catalysed by ribose 5-phosphate isomerase B: EcHS_A4331.
- Geraniol <=> Geranial. Geraniol + NADP+ <=> Geranial + NADPH + H+ (R03581, EC 1.1.1.183). Catalysed by alcohol/geraniol dehydrogenase (NADP+): EcHS_A4525.
- 7-Methyl-3-oxo-6-octenoyl-CoA <=> 5-Methylhex-4-enoyl-CoA + Acetyl-CoA. 7-Methyl-3-oxo-6-octenoyl-CoA + CoA <=> 5-Methylhex-4-enoyl-CoA + Acetyl-CoA (R08091, EC 2.3.1.16). Catalysed by acetyl-CoA acyltransferase: fadI, fadA.
- (2E)-5-Methylhexa-2,4-dienoyl-CoA <=> 3-Hydroxy-5-methylhex-4-enoyl-CoA. (2E)-5-Methylhexa-2,4-dienoyl-CoA + H2O <=> 3-Hydroxy-5-methylhex-4-enoyl-CoA (R08093, EC 4.2.1.17). Catalysed by enoyl-CoA hydratase: EcHS_A1480; 3-hydroxyacyl-CoA dehydrogenase / enoyl-CoA hydratase / 3-hydroxybutyryl-CoA epimerase: fadJ; 3-hydroxyacyl-CoA dehydrogenase / enoyl-CoA hydratase / 3-hydroxybutyryl-CoA epimerase / enoyl-CoA isomerase: fadB.
- 3-Hydroxy-5-methylhex-4-enoyl-CoA <=> 5-Methyl-3-oxo-4-hexenoyl-CoA. 3-Hydroxy-5-methylhex-4-enoyl-CoA + NAD+ <=> 5-Methyl-3-oxo-4-hexenoyl-CoA + NADH + H+ (R08094, EC 1.1.1.35). Catalysed by 3-hydroxyacyl-CoA dehydrogenase / enoyl-CoA hydratase / 3-hydroxybutyryl-CoA epimerase: fadJ; 3-hydroxyacyl-CoA dehydrogenase / enoyl-CoA hydratase / 3-hydroxybutyryl-CoA epimerase / enoyl-CoA isomerase: fadB.
- 5-Methyl-3-oxo-4-hexenoyl-CoA <=> 3-Methylcrotonyl-CoA. 5-Methyl-3-oxo-4-hexenoyl-CoA + CoA <=> 3-Methylcrotonyl-CoA + Acetyl-CoA (R08095, EC 2.3.1.16). Catalysed by acetyl-CoA acyltransferase: fadI, fadA.
- O-Phospho-L-serine <=> 3-Phosphonooxypyruvate. O-Phospho-L-serine + 2-Oxoglutarate <=> 3-Phosphonooxypyruvate + L-Glutamate (R04173, EC 2.6.1.52). Catalysed by phosphoserine aminotransferase: serC (EcHS_A1013).
- 2,3,4,5-Tetrahydrodipicolinate <=> (2S,4S)-4-Hydroxy-2,3,4,5-tetrahydrodipicolinate. 2,3,4,5-Tetrahydrodipicolinate + NAD+ + H2O <=> (2S,4S)-4-Hydroxy-2,3,4,5-tetrahydrodipicolinate + NADH + H+ (R04198, EC 1.17.1.8). Catalysed by 4-hydroxy-tetrahydrodipicolinate reductase: dapB (EcHS_A0033).
- 2,3,4,5-Tetrahydrodipicolinate <=> (2S,4S)-4-Hydroxy-2,3,4,5-tetrahydrodipicolinate. 2,3,4,5-Tetrahydrodipicolinate + NADP+ + H2O <=> (2S,4S)-4-Hydroxy-2,3,4,5-tetrahydrodipicolinate + NADPH + H+ (R04199, EC 1.17.1.8). Catalysed by 4-hydroxy-tetrahydrodipicolinate reductase: dapB.
- Protoanemonin <=> cis-Acetylacrylate. Protoanemonin + H2O <=> cis-Acetylacrylate (R05510, EC 3.1.1.45). Catalysed by carboxymethylenebutenolidase: EcHS_A4054.
- 2,3,4,5-Tetrahydrodipicolinate <=> N-Succinyl-2-L-amino-6-oxoheptanedioate. Succinyl-CoA + 2,3,4,5-Tetrahydrodipicolinate + H2O <=> CoA + N-Succinyl-2-L-amino-6-oxoheptanedioate (R04365, EC 2.3.1.117). Catalysed by 2,3,4,5-tetrahydropyridine-2,6-dicarboxylate N-succinyltransferase: dapD (EcHS_A0168).
- N-Succinyl-LL-2,6-diaminoheptanedioate <=> N-Succinyl-2-L-amino-6-oxoheptanedioate. N-Succinyl-LL-2,6-diaminoheptanedioate + 2-Oxoglutarate <=> N-Succinyl-2-L-amino-6-oxoheptanedioate + L-Glutamate (R04475, EC 2.6.1.17). Catalysed by acetylornithine/N-succinyldiaminopimelate aminotransferase: argD (EcHS_A3556).
- cis-4-Carboxymethylenebut-2-en-4-olide <=> 2-Maleylacetate. cis-4-Carboxymethylenebut-2-en-4-olide + H2O <=> 2-Maleylacetate (R03893, EC 3.1.1.45). Catalysed by carboxymethylenebutenolidase: EcHS_A4054.
- trans-3-Chloro-2-propene-1-ol <=> trans-3-Chloroallyl aldehyde. trans-3-Chloro-2-propene-1-ol + NAD+ <=> trans-3-Chloroallyl aldehyde + NADH + H+ (R05233, EC 1.1.1.1). Catalysed by S-(hydroxymethyl)glutathione dehydrogenase / alcohol dehydrogenase: adhC; acetaldehyde dehydrogenase / alcohol dehydrogenase: adhE; alcohol dehydrogenase, propanol-preferring: EcHS_A1563; alcohol dehydrogenase: adhB.
- cis-3-Chloro-2-propene-1-ol <=> cis-3-Chloroallyl aldehyde. cis-3-Chloro-2-propene-1-ol + NAD+ <=> cis-3-Chloroallyl aldehyde + NADH + H+ (R05234, EC 1.1.1.1). Catalysed by S-(hydroxymethyl)glutathione dehydrogenase / alcohol dehydrogenase: adhC; acetaldehyde dehydrogenase / alcohol dehydrogenase: adhE; alcohol dehydrogenase, propanol-preferring: EcHS_A1563; alcohol dehydrogenase: adhB.
- Phenylacetaldehyde <=> Phenylacetic acid. Phenylacetaldehyde + NAD+ + H2O <=> Phenylacetic acid + NADH + H+ (R02536, EC 1.2.1.39). Catalysed by phenylacetaldehyde dehydrogenase: feaB (EcHS_A1472).
- Benzoylacetyl-CoA <=> Benzoyl-CoA. Benzoylacetyl-CoA + CoA <=> Benzoyl-CoA + Acetyl-CoA (R05506, EC 2.3.1.16). Catalysed by acetyl-CoA acyltransferase: fadI, fadA.
- 3-(2,3-Dihydroxyphenyl)propanoate <=> 2-Hydroxy-6-oxonona-2,4-diene-1,9-dioate. 3-(2,3-Dihydroxyphenyl)propanoate + Oxygen <=> 2-Hydroxy-6-oxonona-2,4-diene-1,9-dioate (R04376, EC 1.13.11.16). Catalysed by 2,3-dihydroxyphenylpropionate 1,2-dioxygenase: mhpB.
- 3-(3-Hydroxyphenyl)propanoic acid <=> 3-(2,3-Dihydroxyphenyl)propanoate. 3-(3-Hydroxyphenyl)propanoic acid + Oxygen + NADH + H+ <=> 3-(2,3-Dihydroxyphenyl)propanoate + H2O + NAD+ (R06786, EC 1.14.13.127). Catalysed by 3-(3-hydroxy-phenyl)propionate hydroxylase: mhpA.
- Phenylpropanoate <=> cis-3-(Carboxy-ethyl)-3,5-cyclo-hexadiene-1,2-diol. Phenylpropanoate + Oxygen + NADH + H+ <=> cis-3-(Carboxy-ethyl)-3,5-cyclo-hexadiene-1,2-diol + NAD+ (R06782, EC 1.14.12.19). Catalysed by 3-phenylpropionate/trans-cinnamate dioxygenase ferredoxin reductase component: hcaD; 3-phenylpropionate/trans-cinnamate dioxygenase subunit alpha: hcaE; 3-phenylpropionate/trans-cinnamate dioxygenase subunit beta: hcaF; 3-phenylpropionate/trans-cinnamate dioxygenase ferredoxin component: hcaC.
- cis-3-(Carboxy-ethyl)-3,5-cyclo-hexadiene-1,2-diol <=> 3-(2,3-Dihydroxyphenyl)propanoate. cis-3-(Carboxy-ethyl)-3,5-cyclo-hexadiene-1,2-diol + NAD+ <=> 3-(2,3-Dihydroxyphenyl)propanoate + NADH + H+ (R06784, EC 1.3.1.87). Catalysed by 2,3-dihydroxy-2,3-dihydrophenylpropionate dehydrogenase: hcaB.
- Lactoyl-CoA <=> (S)-Lactate. Lactoyl-CoA + Acetate <=> (S)-Lactate + Acetyl-CoA (R05508, EC 2.8.3.1). Catalysed by propionate CoA-transferase: EcHS_A4451.
- cis-2-Chloro-4-carboxymethylenebut-2-en-1,4-olide <=> 2-Chloromaleylacetate. cis-2-Chloro-4-carboxymethylenebut-2-en-1,4-olide + H2O <=> 2-Chloromaleylacetate (R05511, EC 3.1.1.45). Catalysed by carboxymethylenebutenolidase: EcHS_A4054.
- trans-4-Carboxymethylenebut-2-en-4-olide <=> 2-Maleylacetate. trans-4-Carboxymethylenebut-2-en-4-olide + H2O <=> 2-Maleylacetate (R06838, EC 3.1.1.45). Catalysed by carboxymethylenebutenolidase: EcHS_A4054.
- D-Mannonate <=> 2-Dehydro-3-deoxy-D-gluconate. D-Mannonate <=> 2-Dehydro-3-deoxy-D-gluconate + H2O (R05606, EC 4.2.1.8). Catalysed by mannonate dehydratase: uxuA (EcHS_A4548); mannonate dehydratase: rspA (EcHS_A1654).
- 2,5-Dichloro-carboxymethylenebut-2-en-4-olide <=> 2,5-Dichloro-4-oxohex-2-enedioate. 2,5-Dichloro-carboxymethylenebut-2-en-4-olide + H2O <=> 2,5-Dichloro-4-oxohex-2-enedioate (R06835, EC 3.1.1.45). Catalysed by carboxymethylenebutenolidase: EcHS_A4054.
- 1-Hydroxymethylnaphthalene <=> 1-Naphthaldehyde. 1-Hydroxymethylnaphthalene + NAD+ <=> 1-Naphthaldehyde + NADH + H+ (R06917, EC 1.1.1.1). Catalysed by S-(hydroxymethyl)glutathione dehydrogenase / alcohol dehydrogenase: adhC; acetaldehyde dehydrogenase / alcohol dehydrogenase: adhE; alcohol dehydrogenase, propanol-preferring: EcHS_A1563; alcohol dehydrogenase: adhB.
- (2-Naphthyl)methanol <=> 2-Naphthaldehyde. (2-Naphthyl)methanol + NAD+ <=> 2-Naphthaldehyde + NADH + H+ (R06927, EC 1.1.1.1). Catalysed by S-(hydroxymethyl)glutathione dehydrogenase / alcohol dehydrogenase: adhC; acetaldehyde dehydrogenase / alcohol dehydrogenase: adhE; alcohol dehydrogenase, propanol-preferring: EcHS_A1563; alcohol dehydrogenase: adhB.
- 3-Hydroxy-5-oxohexanoate <=> 3-Hydroxy-5-oxohexanoyl-CoA. 3-Hydroxy-5-oxohexanoate + Acetyl-CoA <=> 3-Hydroxy-5-oxohexanoyl-CoA + Acetate (R07832, EC 2.8.3.8). Catalysed by acetate CoA/acetoacetate CoA-transferase alpha subunit: pcaI (EcHS_A2362); acetate CoA/acetoacetate CoA-transferase beta subunit: EcHS_A2363.
- Trinitrotoluene <=> 4-Hydroxylamino-2,6-dinitrotoluene. Trinitrotoluene + 2 NADPH + 2 H+ <=> 4-Hydroxylamino-2,6-dinitrotoluene + 2 NADP+ + H2O (R08014, EC 1.-.-.-). Catalysed by nitroreductase: nfsA (EcHS_A0954); nitroreductase / dihydropteridine reductase: nfnB (EcHS_A0625); N-ethylmaleimide reductase: nemA (EcHS_A1727).
- 2,4-Diamino-6-nitrotoluene <=> 2,4-Diamino-6-hydroxylaminotoluene (R08034, EC 1.12.99.6). Catalysed by hydrogenase large subunit: hyaB (EcHS_A1081), hybC (EcHS_A3174); hydrogenase small subunit: hyaA (EcHS_A1080), hyb0 (EcHS_A3177).
- Trinitrotoluene <=> 4-Hydroxylamino-2,6-dinitrotoluene. Trinitrotoluene + 2 NADH + 2 H+ <=> 4-Hydroxylamino-2,6-dinitrotoluene + 2 NAD+ + H2O (R08017, EC 1.-.-.-). Catalysed by nitroreductase: nfsA; nitroreductase / dihydropteridine reductase: nfnB; N-ethylmaleimide reductase: nemA.
- Trinitrotoluene <=> 2-Hydroxylamino-4,6-dinitrotoluene. Trinitrotoluene + 2 NADH + 2 H+ <=> 2-Hydroxylamino-4,6-dinitrotoluene + 2 NAD+ + H2O (R08042, EC 1.-.-.-). Catalysed by nitroreductase: nfsA; nitroreductase / dihydropteridine reductase: nfnB; N-ethylmaleimide reductase: nemA.
- Nerol <=> cis-Citral. Nerol + NADP+ <=> cis-Citral + NADPH + H+ (R08083, EC 1.1.1.183). Catalysed by alcohol/geraniol dehydrogenase (NADP+): EcHS_A4525.
- 5-Fluoromuconolactone <=> 2-Maleylacetate. 5-Fluoromuconolactone + H2O <=> 2-Maleylacetate + Hydrofluoric acid (R08120, EC 3.1.1.45). Catalysed by carboxymethylenebutenolidase: EcHS_A4054.
- 4-Fluoromuconolactone <=> 2-Maleylacetate. 4-Fluoromuconolactone + H2O <=> 2-Maleylacetate + Hydrofluoric acid (R08121, EC 3.1.1.45). Catalysed by carboxymethylenebutenolidase: EcHS_A4054.
- 2,3,5-Trichlorodienelactone <=> 2,3,5-Trichloromaleylacetate. 2,3,5-Trichlorodienelactone + H2O <=> 2,3,5-Trichloromaleylacetate (R09136, EC 3.1.1.45). Catalysed by carboxymethylenebutenolidase: EcHS_A4054.
- 3-Chloro-2-methyldienelactone <=> 3-Chloro-2-methylmaleylacetate. 3-Chloro-2-methyldienelactone + H2O <=> 3-Chloro-2-methylmaleylacetate (R09220, EC 3.1.1.45). Catalysed by carboxymethylenebutenolidase: EcHS_A4054.
- 2-Chloro-5-methyl-cis-dienelactone <=> 2-Chloro-5-methylmaleylacetate. 2-Chloro-5-methyl-cis-dienelactone + H2O <=> 2-Chloro-5-methylmaleylacetate (R09222, EC 3.1.1.45). Catalysed by carboxymethylenebutenolidase: EcHS_A4054.
- (R)-Lactate <=> Methylglyoxal. (R)-Lactate <=> Methylglyoxal + H2O (R09796, EC 4.2.1.130). Catalysed by D-lactate dehydratase / protein deglycase: hchA (EcHS_A2068).
- Methanesulfonic acid <=> Sulfite. Methanesulfonic acid + Reduced FMN + Oxygen <=> FMN + Sulfite + H2O + Formaldehyde (R10206, EC 1.14.14.34, 1.14.14.5). Catalysed by FMN reductase: EcHS_A1046; alkanesulfonate monooxygenase: ssuD (EcHS_A1044).
- 3,24-Dioxocholest-4-en-26-oyl-CoA <=> 3-Oxochol-4-en-24-oyl-CoA. 3,24-Dioxocholest-4-en-26-oyl-CoA + CoA <=> 3-Oxochol-4-en-24-oyl-CoA + Propanoyl-CoA (R13467, EC 2.3.1.16). Catalysed by acetyl-CoA acyltransferase: fadI, fadA.
- 3,22-Dioxochol-4-en-24-oyl-CoA <=> 3-Oxopregnene-20-carboxyl-CoA. 3,22-Dioxochol-4-en-24-oyl-CoA + CoA <=> 3-Oxopregnene-20-carboxyl-CoA + Acetyl-CoA (R13471, EC 2.3.1.16). Catalysed by acetyl-CoA acyltransferase: fadI, fadA.
- 3-[(3aS,4S,5R,7aS)-5-Hydroxy-7a-methyl-1-oxooctahydro-1H-inden-4-yl]-3-oxopropanoyl-CoA <=> (3aS,4S,5R,7aS)-5-Hydroxy-7a-methyl-1-oxooctahydro-1H-indene-4-carboxyl-CoA + Acetyl-CoA. 3-[(3aS,4S,5R,7aS)-5-Hydroxy-7a-methyl-1-oxooctahydro-1H-inden-4-yl]-3-oxopropanoyl-CoA + CoA <=> (3aS,4S,5R,7aS)-5-Hydroxy-7a-methyl-1-oxooctahydro-1H-indene-4-carboxyl-CoA + Acetyl-CoA (R13479, EC 2.3.1.16). Catalysed by acetyl-CoA acyltransferase: fadI, fadA.
- 9-Carboxy-6-methyl-3,7-dioxononanoyl-CoA <=> 7-Carboxy-4-methyl-5-oxoheptanoyl-CoA. 9-Carboxy-6-methyl-3,7-dioxononanoyl-CoA + CoA <=> 7-Carboxy-4-methyl-5-oxoheptanoyl-CoA + Acetyl-CoA (R13483, EC 2.3.1.16). Catalysed by acetyl-CoA acyltransferase: fadI, fadA.

Other genes on the map
- kduI (EcHS_A2990): 4-deoxy-L-threo-5-hexosulose-uronate ketol-isomerase [K01815; EC 5.3.1.17]
- fucU (EcHS_A2948): fucose operon protein FucU [K02431; EC 5.1.3.29]
- torC (EcHS_A1107): cytochrome c-type protein torC [K03532]
- torD (EcHS_A1109): chaperone protein TorD [K03533]
- fdx (EcHS_A2676): ferredoxin, 2Fe-2S type, ISC system [K04755]
- torY (EcHS_A1968): trimethylamine N-oxide reductase III, c-type cytochrome subunit TorY [K07821]

This pathway is Microbial metabolism in diverse environments - Escherichia coli O9 HS (commensal).
KEGG pathway ecx01120

Modules complete in this genome
- Pentose phosphate pathway (Pentose phosphate cycle) (M00004)
- Pentose phosphate pathway, oxidative phase, glucose-6P => ribulose-5P (M00006)
- Pentose phosphate pathway, non-oxidative phase, fructose-6P => ribose-5P (M00007)
- Entner-Doudoroff pathway, glucose-6P => glyceraldehyde-3P + pyruvate (M00008)
- Assimilatory sulfate reduction, sulfate => H2S (M00176)
- Homoprotocatechuate degradation, homoprotocatechuate => 2-oxohept-3-enedioate (M00533)
- Trans-cinnamate degradation, trans-cinnamate => acetyl-CoA (M00545)
- Ascorbate degradation, ascorbate => D-xylulose-5P (M00550)
- Dissimilatory nitrate reduction, nitrate => ammonia (M00530)
- Galacturonate degradation, bacteria, galacturonate => pyruvate + glyceraldehyde-3P (M00631)
- Phosphate acetyltransferase-acetate kinase pathway, acetyl-CoA => acetate (M00579)
- CAM (Crassulacean acid metabolism), dark (M00168)
- Phenylacetate degradation, phenylaxetate => acetyl-CoA/succinyl-CoA (M00878)
- Lysine degradation, bacteria, L-lysine => succinate (M00956)
- Methylcitrate cycle (M00982)

Related pathways
- Glycolysis / Gluconeogenesis; Citrate cycle (TCA cycle); Pentose phosphate pathway; Fructose and mannose metabolism; Ascorbate and aldarate metabolism; Purine metabolism; Glycine, serine and threonine metabolism; Lysine biosynthesis; Lysine degradation; Tyrosine metabolism; Phenylalanine metabolism; Chlorocyclohexane and chlorobenzene degradation; Benzoate degradation; Fluorobenzoate degradation; Phosphonate and phosphinate metabolism; Inositol phosphate metabolism; Pyruvate metabolism; Dioxin degradation; Xylene degradation; Toluene degradation; Chloroalkane and chloroalkene degradation; Naphthalene degradation; Aminobenzoate degradation; Glyoxylate and dicarboxylate metabolism; Nitrotoluene degradation; Styrene degradation; Methane metabolism; Carbon fixation by Calvin cycle; Other carbon fixation pathways; Vitamin B6 metabolism; Nicotinate and nicotinamide metabolism; Pinene, camphor and geraniol degradation; Nitrogen metabolism; Sulfur metabolism; Caprolactam degradation
